Stickland Reaction in an organism or community that the file does not name
Subsystem of SRR9222096.asm1 (Gibbons-Lab/2021_microbiome_course_data), a genome-scale metabolic model of an organism or community that the file does not name. It holds 3 reactions and 3 genes.
The model file names no subsystems; reactions are grouped by the subsystem or pathway that their identifiers have in BiGG, VMH, KEGG or MetaCyc, so a group may be only a fragment of its pathway.

- (S)-3-Methyl-2-oxopentanoate + L-Glutamate <-> 2-Oxoglutarate + L-Isoleucine in the cytosol. Branched-chain-amino-acid transaminase, encoded by k141_100_75.
- 2-Oxoglutarate + D-Alanine <-> D-Glutamate + Pyruvate in the cytosol. D-alanine transaminase (EC 2.6.1.21), encoded by k141_37_10.
- 3-Methyl-2-oxobutanoate + CoA + Oxidized ferredoxin -> CO2 + Reduced ferredoxin + H+ + Isobutyryl-CoA in the cytosol. VOR2bE, encoded by k141_451_35.

Genes: k141_37_10, k141_100_75, k141_451_35